# Pyruvate metabolism - Cellulomonas sp. NTE-D12
KEGG pathway celn00620
Organism: Cellulomonas sp. NTE-D12 (Prokaryotes > Bacteria > Actinomycetota > Cellulomonas)
The steps and any description are KEGG's general ones. This genome's genes are matched to them by orthology.
Only part of this genome's gene assignments is listed here.
Class: Metabolism > Carbohydrate metabolism

## Pyruvate oxidation, pyruvate => acetyl-CoA (module M00307, complete in this genome)
1) Pyruvate + Thiamin diphosphate => 2-(alpha-Hydroxyethyl)thiamine diphosphate. Pyruvate + Thiamin diphosphate <=> 2-(alpha-Hydroxyethyl)thiamine diphosphate + CO2 (R00014, EC 1.2.4.1). Catalysed by pyruvate dehydrogenase E1 component: aceE (CELD12_13960).
2) 2-(alpha-Hydroxyethyl)thiamine diphosphate + Enzyme N6-(lipoyl)lysine <=> [Dihydrolipoyllysine-residue acetyltransferase] S-acetyldihydrolipoyllysine + Thiamin diphosphate (R03270, EC 1.2.4.1). Catalysed by pyruvate dehydrogenase E1 component: aceE.
3) [Dihydrolipoyllysine-residue acetyltransferase] S-acetyldihydrolipoyllysine <=> Acetyl-CoA + Enzyme N6-(dihydrolipoyl)lysine. Reaction R02569.
* Alternative to steps 1-3: Pyruvate => Acetyl-CoA. Pyruvate + CoA + NAD+ <=> Acetyl-CoA + CO2 + NADH + H+ (R00209, EC 1.2.1.104). Catalysed by pyruvate dehydrogenase E1 component: aceE; dihydrolipoyl dehydrogenase: pdhD (CELD12_14210). Alternatively: 2 Reduced ferredoxin + Acetyl-CoA + CO2 + 2 H+ <=> 2 Oxidized ferredoxin + Pyruvate + CoA (R01196, EC 1.2.7.1). Catalysed by pyruvate-ferredoxin/flavodoxin oxidoreductase: CELD12_02020. Alternatively: Pyruvate + CoA + Oxidized flavodoxin <=> Acetyl-CoA + CO2 + Reduced flavodoxin (R10866, EC 1.2.8.1). Catalysed by pyruvate-ferredoxin/flavodoxin oxidoreductase: CELD12_02020.
4) Enzyme N6-(dihydrolipoyl)lysine <=> Enzyme N6-(lipoyl)lysine. Enzyme N6-(dihydrolipoyl)lysine + NAD+ <=> Enzyme N6-(lipoyl)lysine + NADH + H+ (R07618, EC 1.8.1.4). Catalysed by dihydrolipoyl dehydrogenase: pdhD.

## CAM (Crassulacean acid metabolism), dark (module M00168, complete in this genome)
1) Phosphoenolpyruvate + CO2 => Oxaloacetate. Orthophosphate + Oxaloacetate <=> H2O + Phosphoenolpyruvate + CO2 (R00345, EC 4.1.1.31). Catalysed by phosphoenolpyruvate carboxylase: ppc (CELD12_13130).
2) Oxaloacetate <=> (S)-Malate. (S)-Malate + NAD+ <=> Oxaloacetate + NADH + H+ (R00342, EC 1.1.1.37). Catalysed by malate dehydrogenase: CELD12_32600.

## Further reactions
* Pyruvate <=> Phosphoenolpyruvate. ATP + Pyruvate + Orthophosphate <=> AMP + Phosphoenolpyruvate + Diphosphate (R00206, EC 2.7.9.1). Catalysed by pyruvate, orthophosphate dikinase: CELD12_13430.
* Acetyl phosphate <=> Acetate. ATP + Acetate <=> ADP + Acetyl phosphate (R00315, EC 2.7.2.1). Catalysed by acetate kinase: ackA (CELD12_26540).
* Phosphoenolpyruvate => Pyruvate. ATP + Pyruvate <=> ADP + Phosphoenolpyruvate (R00200, EC 2.7.1.40). Catalysed by pyruvate kinase: CELD12_15230.
* Acetyl phosphate => Acetate. Acetyl phosphate + H2O <=> Acetate + Orthophosphate (R00317, EC 3.6.1.7). Catalysed by acylphosphatase: CELD12_11860.
* Acetate <=> Acetyl adenylate. ATP + Acetate <=> Diphosphate + Acetyl adenylate (R00316, EC 6.2.1.1). Catalysed by acetyl-CoA synthetase: CELD12_07520.
* Acetyl adenylate <=> Acetyl-CoA. Acetyl adenylate + CoA <=> AMP + Acetyl-CoA (R00236, EC 6.2.1.1). Catalysed by acetyl-CoA synthetase: CELD12_07520.
* Acetyl-CoA => (S)-Malate. (S)-Malate + CoA <=> Acetyl-CoA + H2O + Glyoxylate (R00472, EC 2.3.3.9). Catalysed by malate synthase: aceB (CELD12_32660).
* Acetyl-CoA <=> Acetate. Acetyl-CoA + Propanoate <=> Acetate + Propanoyl-CoA (R00928, EC 2.8.3.1). Catalysed by propionate CoA-transferase: CELD12_01690.
* Phosphoenolpyruvate => Pyruvate. Nucleoside triphosphate + Pyruvate <=> NDP + Phosphoenolpyruvate (R02320, EC 2.7.1.40). Catalysed by pyruvate kinase: CELD12_15230.
* Oxaloacetate <=> Phosphoenolpyruvate. GTP + Oxaloacetate <=> GDP + Phosphoenolpyruvate + CO2 (R00431, EC 4.1.1.32). Catalysed by phosphoenolpyruvate carboxykinase (GTP): pckG (CELD12_24450).
* Oxaloacetate <=> Phosphoenolpyruvate. ITP + Oxaloacetate <=> IDP + Phosphoenolpyruvate + CO2 (R00726, EC 4.1.1.32). Catalysed by phosphoenolpyruvate carboxykinase (GTP): pckG.
* (S)-Malate <=> Fumarate. (S)-Malate <=> Fumarate + H2O (R01082, EC 4.2.1.2). Catalysed by fumarate hydratase, class II: fumC (CELD12_09100).
* (S)-Lactate <=> Pyruvate. (S)-Lactate + NAD+ <=> Pyruvate + NADH + H+ (R00703, EC 1.1.1.27). Catalysed by L-lactate dehydrogenase: ldh (CELD12_20650).
* Acetaldehyde <=> Acetyl-CoA. Acetaldehyde + CoA + NAD+ <=> Acetyl-CoA + NADH + H+ (R00228, EC 1.2.1.10). Catalysed by acetaldehyde dehydrogenase / alcohol dehydrogenase: adhE (CELD12_10020).
* Acetaldehyde <=> Acetate. Acetaldehyde + NADP+ + H2O <=> Acetate + NADPH + H+ (R00711, EC 1.2.1.-). Catalysed by aldehyde dehydrogenase: CELD12_01150.
* Ethanol <=> Acetaldehyde. Ethanol + NAD+ <=> Acetaldehyde + NADH + H+ (R00754, EC 1.1.1.1). Catalysed by alcohol dehydrogenase: CELD12_24040; acetaldehyde dehydrogenase / alcohol dehydrogenase: adhE.

## Modules complete in this genome
* Phosphate acetyltransferase-acetate kinase pathway, acetyl-CoA => acetate (M00579)
* CAM (Crassulacean acid metabolism), dark (M00168)
* Pyruvate oxidation, pyruvate => acetyl-CoA (M00307)
